One subsystem of Alkaliphilus_0 (cgj-tang/MAMBO_MCMC_run), a genome-scale metabolic model of Alkaliphilus metalliredigens QYMF: 3 reactions and 2 genes.
The model file names no subsystems; reactions are grouped by the subsystem or pathway that their identifiers have in BiGG, VMH, KEGG or MetaCyc, so a group may be only a fragment of its pathway.

reaction | equation | compartment | EC | gene rule | PMID
rxn03921 | H2O + NAD + 1-Hydroxy-2-naphthaldehyde ⇌ NADH + 2 H+ + 1-Hydroxy-2-naphthoate | cytosol_0 | 1.2.1.- | fig|293826.6.peg.3295 | -
rxn07609 | H2O + 2-Hydroxy-6-oxo-6-(2-carboxyphenyl)-hexa-2,4-dienoate ⇌ H+ + Oxopent-4-enoate + Phthalate | cytosol_0 | 3.7.1.- | fig|293826.6.peg.78 | -
2 formylbenzoate NAD oxidoreductase | H2O + NAD + o-Formylbenzoic acid ⇌ NADH + 2 H+ + Phthalate | cytosol_0 | 1.2.1.78 | fig|293826.6.peg.3295 | -

Subsystem: Polycyclic aromatic hydrocarbon degradation